One subsystem of P_copri_DSM18205 (cumbof/muODE), a genome-scale metabolic model of an organism or community that the file does not name: 3 reactions and 4 genes.

- L-Glutamine + D-fructose-6-phosphate <-> L-Glutamate + D-Glucosamine phosphate in the cytosol. L-glutamine:D-fructose-6-phosphate isomerase (deaminating) (EC 2.6.1.16), encoded by NZ_GG662007_1_53 or NZ_GG662014_1_493.
- L-Glutamine + 6-O-phosphonato-beta-D-fructofuranose <-> L-Glutamate + D-Glucosamine phosphate in the cytosol. L-glutamine:D-fructose-6-phosphate isomerase (deaminating) (EC 2.6.1.16), encoded by NZ_GG662007_1_53 or NZ_GG662014_1_493.
- D-Glucosamine1-phosphate <-> D-Glucosamine phosphate in the cytosol. D-Glucosamine 1-phosphate 1,6-phosphomutase (EC 5.4.2.10), encoded by NZ_GG662006_1_59 or NZ_GG662007_1_54.

Genes: NZ_GG662007_1_53, NZ_GG662014_1_493, NZ_GG662006_1_59, NZ_GG662007_1_54

Subsystem: CMP-legionaminate biosynthesis I